Model Exported from COBRA Toolbox (emilpaulitz/PCM): MetaCyc:TCA cycle II (plants and fungi)
Organism: an organism or community that the file does not name
7 reactions and 4 genes.

1. 2-oxoglutarate:NAD+ 2-oxidoreductase (CoA-succinylating); (R08549_EXP_1)
   alpha-Ketoglutarate, 2-Oxoglutarate + Coenzyme A + Nicotinamide adenine dinucleotide -> Nicotinamide adenine dinucleotide - reduced + H+, proton + Succinyl-CoA + CO2, carbon dioxide  (chloroplast)
   Genes: ATBla_1_3G26110
   Note: Evidence and GPR from Uniprot or BRENDA

2. (S)-malate:NAD+ oxidoreductase (reversible) (R00342_REV), EC 1.1.1.37
   Nicotinamide adenine dinucleotide - reduced + Oxaloacetate + H+, proton -> Malate + Nicotinamide adenine dinucleotide  (chloroplast)
   Genes: ATBla_1_3G43360

3. (S)-malate:NAD+ oxidoreductase (R00342), EC 1.1.1.37
   Malate + Nicotinamide adenine dinucleotide -> Nicotinamide adenine dinucleotide - reduced + Oxaloacetate + H+, proton  (chloroplast)
   Genes: ATBla_1_3G43360

4. acetyl-CoA:oxaloacetate C-acetyltransferase (thioester-hydrolysing) (R00351), EC 2.3.3.1, 2.3.3.3, 2.3.3.5, 2.3.3.16
   H2O, water + [FA0705] CoA 2:0 [Acetyl coenzyme A] + Oxaloacetate -> H+, proton + Citrate + Coenzyme A  (chloroplast)

5. citrate hydro-lyase (cis-aconitate-forming) (R01325), EC 4.2.1.3
   Citrate -> H2O, water + cis-Aconitate  (chloroplast)
   Genes: ATBla_1_2G13710

6. citrate hydro-lyase (cis-aconitate-forming) (reversible) (R01325_REV), EC 4.2.1.3
   H2O, water + cis-Aconitate -> Citrate  (chloroplast)
   Genes: ATBla_1_2G13710

7. 2-oxoglutarate:NAD+ 2-oxidoreductase (CoA-succinylating); (R08549_EXP_2)
   alpha-Ketoglutarate, 2-Oxoglutarate + Coenzyme A + Nicotinamide adenine dinucleotide -> Nicotinamide adenine dinucleotide - reduced + H+, proton + Succinyl-CoA + CO2, carbon dioxide  (chloroplast)
   Genes: ATBla_1_4G23250
   Note: Evidence and GPR from Uniprot or BRENDA